# Cardiolipin Biosynthesis CL(i-13:0/i-18:0/i-14:0/i-13:0) (SMP0059000, PW059936)

Organism: Homo sapiens
Category: Disease

## Summary
Cardiolipin (CL) is an important component of the inner mitochondrial membrane where it constitutes about 20% of the total lipid composition. It is essential for the optimal function of numerous enzymes that are involved in mitochondrial energy metabolism. (Wikipedia) Cardiolipin biosynthesis occurs mainly in the mitochondria, but there also exists an alternative synthesis route for CDP-diacylglycerol that takes place in the endoplasmic reticulum. This second route may supplement this pathway. All membrane-localized enzymes are coloured dark green in the image. First, dihydroxyacetone phosphate (or glycerone phosphate) from glycolysis is used by the cytosolic enzyme glycerol-3-phosphate dehydrogenase [NAD(+)] to synthesize sn-glycerol 3-phosphate. Second, the mitochondrial outer membrane enzyme glycerol-3-phosphate acyltransferase esterifies an acyl-group to the sn-1 position of sn-glycerol 3-phosphate to form 1-acyl-sn-glycerol 3-phosphate (lysophosphatidic acid or LPA). Third, the enzyme 1-acyl-sn-glycerol-3-phosphate acyltransferase converts LPA into phosphatidic acid (PA or 1,2-diacyl-sn-glycerol 3-phosphate) by esterifying an acyl-group to the sn-2 position of the glycerol backbone. PA is then transferred to the inner mitochondrial membrane to continue cardiolipin synthesis. Fourth, magnesium-dependent phosphatidate cytidylyltransferase catalyzes the conversion of PA into CDP-diacylglycerol. Fifth, CDP-diacylglycerol--glycerol-3-phosphate 3-phosphatidyltransferase synthesizes phosphatidylglycerophosphate (PGP). Sixth, phosphatidylglycerophosphatase and protein-tyrosine phosphatase dephosphorylates PGP to form phosphatidylglycerol (PG). Last, cardiolipin synthase catalyzes the synthesis of cardiolipin by transferring a phosphatidyl group from a second CDP-diacylglycerol to PG. It requires a divalent metal cation cofactor. Newly synthesized cardiolipins undergo remodeling, a process carried out by the enzyme tafazzin. A mutated tafazzin gene disrupts this post-synthetic remodeling and causes Barth syndrome (BTHS), an X-linked human disease (PMID: 16973164). BTHS patients seem to lack acyl specificity and consequently, many potential cardiolipin species can exist (PMID: 16226238).

## Proteins
Phosphatidate cytidylyltransferase 2 (CDS2, O95674); Cardiolipin synthase (CRLS1, Q9UJA2); CDP-diacylglycerol--glycerol-3-phosphate 3-phosphatidyltransferase, mitochondrial (PGS1, Q32NB8); Glycerol-3-phosphate acyltransferase 1, mitochondrial (GPAM, Q9HCL2); Glycerol-3-phosphate dehydrogenase [NAD(+)], cytoplasmic (GPD1, P21695); Phosphatidylglycerophosphatase and protein-tyrosine phosphatase 1 (PTPMT1, Q8WUK0); 1-acyl-sn-glycerol-3-phosphate acyltransferase epsilon (AGPAT5, Q9NUQ2)

## Metabolites
CDP-DG(i-13:0/i-18:0); CDP-DG(i-14:0/i-13:0); CL(i-13:0/i-18:0/i-14:0/i-13:0); Coenzyme A; Cytidine monophosphate; Cytidine triphosphate; Dihydroxyacetone phosphate; Glycerol 3-phosphate; Hydrogen Ion; Isooctadecanoyl-CoA; Isotridecanoyl-CoA; LPA(i-13:0/0:0); NAD; NADH; PA(i-13:0/i-18:0); PG(i-13:0/i-18:0); PGP(i-13:0/i-18:0); Phosphate; Pyrophosphate; Water

## Reactions
1. NADH + Dihydroxyacetone phosphate + Hydrogen Ion => NAD + Glycerol 3-phosphate; enzyme: Glycerol-3-phosphate dehydrogenase [NAD(+)], cytoplasmic (GPD1)
2. Isotridecanoyl-CoA + Glycerol 3-phosphate => Coenzyme A + LPA(i-13:0/0:0); enzyme: Glycerol-3-phosphate acyltransferase 1, mitochondrial (GPAM)
3. LPA(i-13:0/0:0) + Isooctadecanoyl-CoA => Coenzyme A + PA(i-13:0/i-18:0); enzyme: 1-acyl-sn-glycerol-3-phosphate acyltransferase epsilon (AGPAT5)
4. Cytidine triphosphate + PA(i-13:0/i-18:0) => CDP-DG(i-13:0/i-18:0) + Pyrophosphate; enzyme: Phosphatidate cytidylyltransferase 2 (CDS2); EC 2.7.7.41
5. CDP-DG(i-13:0/i-18:0) + Glycerol 3-phosphate => Cytidine monophosphate + PGP(i-13:0/i-18:0); enzyme: CDP-diacylglycerol--glycerol-3-phosphate 3-phosphatidyltransferase, mitochondrial (PGS1); EC 2.7.8.5
6. PGP(i-13:0/i-18:0) + Water => PG(i-13:0/i-18:0) + Phosphate; enzyme: Phosphatidylglycerophosphatase and protein-tyrosine phosphatase 1 (PTPMT1)
7. CDP-DG(i-14:0/i-13:0) + PG(i-13:0/i-18:0) => Cytidine monophosphate + CL(i-13:0/i-18:0/i-14:0/i-13:0); enzyme: Cardiolipin synthase (CRLS1)

## Linked pathways
Glycolysis via Dihydroxyacetone phosphate

## References
PMID 16678169, PMID 21173190, PMID 22409430, PMID 18238778, PMID 16460752, PMID 24549054, PMID 7772607, PMID 14702039, PMID 17974005